One subsystem of Alcanivorax-pacificus (paromita98/RECONSTRUCTION-OF-GENOME-SCALE-METABOLIC-MODEL), a genome-scale metabolic model of Isoalcanivorax pacificus: 25 reactions.

1. Phosphatidylcholine 2-acylhydrolase, EC 3.1.1.4
   H2O + Lecithin ⇌ H+ + Carboxylic acid + 2-Lysolecithin  (cytosol)

2. Plasmenylethanolamine 2-acylhydrolase, EC 3.1.1.4
   H2O + Plasmenylethanolamine ⇌ H+ + Carboxylic acid + 1-Alkenylglycerophosphoethanolamine  (cytosol)

3. Plasmanylcholine 2-acylhydrolase, EC 3.1.1.4
   H2O + 1-Radyl-2-acyl-sn-glycero-3-phosphocholine ⇌ H+ + Carboxylic acid + 1-Alkyl-sn-glycero-3-phosphocholine  (cytosol)

4. Plasmenylcholine 2-acylhydrolase, EC 3.1.1.4
   H2O + Plasmenylcholine ⇌ H+ + Carboxylic acid + 1-Alkenylglycerophosphocholine  (cytosol)

5. Plasmenylcholine 2-acylhydrolase, EC 3.1.1.4
   H2O + Plasmenylcholine ⇌ H+ + 1-Alkenylglycerophosphocholine + Alkanate  (cytosol)

6. Phospholipase A2 (phosphatidate, n-C12:0) (periplasm), EC 3.1.1.4
   H2O + 1,2-didodecanoyl-sn-glycerol 3-phosphate → 2 H+ + ddca + 1-dodecanoyl-sn-glycerol 3-phosphate  (cytosol)

7. Phospholipase A2 (phosphatidate, n-C14:0) (periplasm), EC 3.1.1.4
   H2O + 1,2-ditetradecanoyl-sn-glycerol 3-phosphate → 2 H+ + Myristic acid + 1-tetradecanoyl-sn-glycerol 3-phosphate  (cytosol)

8. Phospholipase A2 (phosphatidate, n-C14:1) (periplasm), EC 3.1.1.4
   H2O + 1,2-ditetradec-7-enoyl-sn-glycerol 3-phosphate → H+ + 1-tetradec-7-enoyl-sn-glycerol 3-phosphate + tetradecenoate  (cytosol)

9. Phospholipase A2 (phosphatidate, n-C16:0) (periplasm), EC 3.1.1.4
   H2O + 1,2-dihexadecanoyl-sn-glycerol 3-phosphate → H+ + Palmitate + 1-hexadecanoyl-sn-glycerol 3-phosphate  (cytosol)

10. Phospholipase A2 (phosphatidate, n-C16:1) (periplasm), EC 3.1.1.4
   H2O + 1,2-dihexadec-9-enoyl-sn-glycerol 3-phosphate → H+ + 1-hexadec-9-enoyl-sn-glycerol 3-phosphate + hexadecenoate  (cytosol)

11. Phospholipase A2 (phosphatidate, n-C18:0) (periplasm), EC 3.1.1.4
   H2O + 1,2-dioctadecanoyl-sn-glycerol 3-phosphate → 2 H+ + 1-octadecanoyl-sn-glycerol 3-phosphate + ocdca  (cytosol)

12. Phospholipase A2 (phosphatidate, n-C18:1) (periplasm), EC 3.1.1.4
   H2O + 1,2-dioctadec-11-enoyl-sn-glycerol 3-phosphate → H+ + 1-octadec-11-enoyl-sn-glycerol 3-phosphate + octadecenoate  (cytosol)

13. Phospholipase A2 (phosphatidylethanolamine, n-C12:0) (periplasm), EC 3.1.1.4
   H2O + phosphatidylethanolamine didodecanoyl → H+ + ddca + 1-Acyl-sn-glycero-3-phosphoethanolamine dodecanoyl  (cytosol)

14. Phospholipase A2 (phosphatidylethanolamine, n-C14:0) (periplasm), EC 3.1.1.4
   H2O + phosphatidylethanolamine ditetradecanoyl → H+ + Myristic acid + 1-Acyl-sn-glycero-3-phosphoethanolamine tetradecanoyl  (cytosol)

15. Phospholipase A2 (phosphatidylethanolamine, n-C14:1) (periplasm), EC 3.1.1.4
   H2O + phosphatidylethanolamine ditetradec-7-enoyl → H+ + tetradecenoate + 1-Acyl-sn-glycero-3-phosphoethanolamine tetradec-7-enoyl  (cytosol)

16. Phospholipase A2 (phosphatidylethanolamine, n-C16:0) (periplasm), EC 3.1.1.4
   H2O + phosphatidylethanolamine dihexadecanoyl → H+ + Palmitate + 1-Acyl-sn-glycero-3-phosphoethanolamine hexadecanoyl  (cytosol)

17. Phospholipase A2 (phosphatidylethanolamine, n-C16:1) (periplasm), EC 3.1.1.4
   H2O + phosphatidylethanolamine dihexadec-9enoyl → H+ + hexadecenoate + 1-Acyl-sn-glycero-3-phosphoethanolamine hexadec-9-enoyl  (cytosol)

18. Phospholipase A2 (phosphatidylethanolamine, n-C18:1) (periplasm), EC 3.1.1.4
   H2O + phosphatidylethanolamine dioctadec-11-enoyl → H+ + octadecenoate + L-2-Lysophosphatidylethanolamine  (cytosol)

19. Phospholipase A2 (phosphatidylglycerol, n-C12:0) (periplasm), EC 3.1.1.4
   H2O + Phosphatidylglycerol didodecanoyl → H+ + ddca + 1-Acyl-sn-glycero-3-phosphoglycerol dodecanoyl  (cytosol)

20. Phospholipase A2 (phosphatidylglycerol, n-C14:0) (periplasm), EC 3.1.1.4
   H2O + Phosphatidylglycerol ditetradecanoyl → H+ + Myristic acid + 1-Acyl-sn-glycero-3-phosphoglycerol tetradecanoyl  (cytosol)

21. Phospholipase A2 (phosphatidylglycerol, n-C14:1) (periplasm), EC 3.1.1.4
   H2O + Phosphatidylglycerol ditetradec-7-enoyl → H+ + tetradecenoate + 1-Acyl-sn-glycero-3-phosphoglycerol tetradec-7-enoyl  (cytosol)

22. Phospholipase A2 (phosphatidylglycerol, n-C16:0) (periplasm), EC 3.1.1.4
   H2O + Phosphatidylglycerol dihexadecanoyl → H+ + Palmitate + 1-Acyl-sn-glycero-3-phosphoglycerol hexadecanoyl  (cytosol)

23. Phospholipase A2 (phosphatidylglycerol, n-C16:1) (periplasm), EC 3.1.1.4
   H2O + Phosphatidylglycerol dihexadec-9-enoyl → H+ + hexadecenoate + 1-Acyl-sn-glycero-3-phosphoglycerol hexadec-9-enoyl  (cytosol)

24. Phospholipase A2 (phosphatidylglycerol, n-C18:0) (periplasm), EC 3.1.1.4
   H2O + Phosphatidylglycerol dioctadecanoyl → H+ + ocdca + 1-Acyl-sn-glycero-3-phosphoglycerol octadecanoyl  (cytosol)

25. Phospholipase A2 (phosphatidylglycerol, n-C18:1) (periplasm), EC 3.1.1.4
   H2O + Phosphatidylglycerol dioctadec-11-enoyl → H+ + octadecenoate + 1-Acyl-sn-glycero-3-phosphoglycerol octadec-11-enoyl  (cytosol)

Subsystem: PWY-8413